Transport, Outer Membrane Porin in Escherichia coli (genome 562.16323) (part 2 of 2)
Subsystem of BiGGr 562_16323, a genome-scale metabolic model of Escherichia coli (genome 562.16323). It holds 268 reactions and 8 genes.
The model file names no subsystems; reactions are grouped by the subsystem or pathway that their identifiers have in BiGG, VMH, KEGG or MetaCyc, so a group may be only a fragment of its pathway.

135. N-Acetyl-D-glucosamine transport via diffusion (extracellular to periplasm) (ACGAtex)
   N-acetyl-D-glucosamine [extracellular space] <=> N-acetyl-D-glucosamine [periplasm]
   Genes: BPCIENNM_04096 or BPCIENNM_03359 or BPCIENNM_02769 or BPCIENNM_01780

136. L-methionine transport via diffusion (extracellular to periplasm) (METtex)
   L-methionine [extracellular space] <=> L-methionine [periplasm]
   Genes: BPCIENNM_04096 or BPCIENNM_03359 or BPCIENNM_02769 or BPCIENNM_01780

137. mannitol transport via diffusion (extracellular to periplasm) (MNLtex)
   D-mannitol [extracellular space] <=> D-mannitol [periplasm]
   Genes: BPCIENNM_02769 or BPCIENNM_01780 or BPCIENNM_04096 or BPCIENNM_03359

138. glucose 6-phosphate transport via diffusion (extracellular to periplasm) (G6Ptex)
   D-glucopyranose 6-phosphate(2-) [extracellular space] <=> D-glucopyranose 6-phosphate(2-) [periplasm]
   Genes: BPCIENNM_04096 or BPCIENNM_03359 or BPCIENNM_02769 or BPCIENNM_01780

139. sodium transport via diffusion (extracellular to periplasm) (NAtex)
   sodium(1+) [extracellular space] <=> sodium(1+) [periplasm]
   Genes: BPCIENNM_04096 or BPCIENNM_03359 or BPCIENNM_02769 or BPCIENNM_01780

140. molybdate transport via diffusion (extracellular to periplasm) (MOBDtex)
   molybdate [extracellular space] <=> molybdate [periplasm]
   Genes: BPCIENNM_04096 or BPCIENNM_03359 or BPCIENNM_02769 or BPCIENNM_01780

141. nickel transport via diffusion (extracellular to periplasm) (NI2tex)
   nickel(2+) [extracellular space] <=> nickel(2+) [periplasm]
   Genes: BPCIENNM_04096 or BPCIENNM_03359 or BPCIENNM_02769 or BPCIENNM_01780

142. Nicotinic acid transport via diffusion (extracellular to periplasm) (NACtex)
   nicotinate [extracellular space] <=> nicotinate [periplasm]
   Genes: BPCIENNM_04096 or BPCIENNM_03359 or BPCIENNM_02769 or BPCIENNM_01780

143. ammonia transport via diffusion (extracellular to periplasm) (NH4tex)
   ammonium [extracellular space] <=> ammonium [periplasm]
   Genes: BPCIENNM_02769 or BPCIENNM_01780 or BPCIENNM_04096 or BPCIENNM_03359

144. hydrogen peroxide transport via diffusion (external) (H2O2tex)
   hydrogen peroxide [extracellular space] <=> hydrogen peroxide [periplasm]
   Genes: BPCIENNM_04096 or BPCIENNM_03359 or BPCIENNM_02769 or BPCIENNM_01780

145. adenine transport via diffusion (extracellular to periplasm) (ADEtex)
   adenine [extracellular space] <=> adenine [periplasm]
   Genes: BPCIENNM_04096 or BPCIENNM_03359 or BPCIENNM_02769 or BPCIENNM_01780

146. arsenite transport via diffusion (extracellular to periplasm) (ASO3tex)
   arsenite(3-) [extracellular space] <=> arsenite(3-) [periplasm]
   Genes: BPCIENNM_04096 or BPCIENNM_03359 or BPCIENNM_02769 or BPCIENNM_01780

147. agmatine transport via diffusion (extracellular to periplasm) (AGMtex)
   agmatinium(2+) [extracellular space] <=> agmatinium(2+) [periplasm]
   Genes: BPCIENNM_04096 or BPCIENNM_03359 or BPCIENNM_02769 or BPCIENNM_01780

148. L-alanine transport via diffusion (extracellular to periplasm) (ALAtex)
   L-alanine [extracellular space] <=> L-alanine [periplasm]
   Genes: BPCIENNM_04096 or BPCIENNM_02769 or BPCIENNM_01780 or BPCIENNM_03359

149. beta-alanine transport via diffusion (extracellular to periplasm) (BALAtex)
   beta-alanine [extracellular space] <=> beta-alanine [periplasm]
   Genes: BPCIENNM_04096 or BPCIENNM_03359 or BPCIENNM_02769 or BPCIENNM_01780

150. D-Alanine transport via diffusion (extracellular to periplasm) (DALAtex)
   D-alanine [extracellular space] <=> D-alanine [periplasm]
   Genes: BPCIENNM_04096 or BPCIENNM_03359 or BPCIENNM_02769 or BPCIENNM_01780

151. 2-O-alpha-mannosyl-D-glycerate transport via diffusion (extracellular to periplasm) (MANGLYCtex)
   2-(alpha-D-mannosyl)-D-glycerate [extracellular space] <=> 2-(alpha-D-mannosyl)-D-glycerate [periplasm]
   Genes: BPCIENNM_04096 or BPCIENNM_03359 or BPCIENNM_02769 or BPCIENNM_01780

152. AMP transport via diffusion (extracellular to periplasm) (AMPtex)
   adenosine 5'-monophosphate(2-) [extracellular space] <=> adenosine 5'-monophosphate(2-) [periplasm]
   Genes: BPCIENNM_01780 or BPCIENNM_04096 or BPCIENNM_03359 or BPCIENNM_02769

153. D-fructuronate transport via diffusion (extracellular) (FRUURtex)
   D-fructofuranuronate [extracellular space] <=> D-fructofuranuronate [periplasm]
   Genes: BPCIENNM_04096 or BPCIENNM_03359 or BPCIENNM_02769 or BPCIENNM_01780

154. L-arabinose transport via diffusion (extracellular to periplasm) (ARBtex)
   aldehydo-L-arabinose [extracellular space] <=> aldehydo-L-arabinose [periplasm]
   Genes: BPCIENNM_04096 or BPCIENNM_03359 or BPCIENNM_02769 or BPCIENNM_01780

155. L-arginine transport via diffusion (extracellular to periplasm) (ARGtex)
   L-argininium(1+) [extracellular space] <=> L-argininium(1+) [periplasm]
   Genes: BPCIENNM_04096 or BPCIENNM_03359 or BPCIENNM_02769 or BPCIENNM_01780

156. L-ascorbate transport via diffusion (extracellular to periplasm) (ASCBtex)
   L-ascorbic acid [extracellular space] <=> L-ascorbic acid [periplasm]
   Genes: BPCIENNM_04096 or BPCIENNM_03359 or BPCIENNM_02769 or BPCIENNM_01780

157. D-glycerate transport via diffusion (extracellular to periplasm) (GLYCAtex)
   D-glycerate [extracellular space] <=> D-glycerate [periplasm]
   Genes: BPCIENNM_04096 or BPCIENNM_03359 or BPCIENNM_02769 or BPCIENNM_01780

158. Butyrate transport via diffusion (extracellular to periplasm) (BUTtex)
   butyrate [extracellular space] <=> butyrate [periplasm]
   Genes: BPCIENNM_04096 or BPCIENNM_03359 or BPCIENNM_02769 or BPCIENNM_01780

159. choline transport via diffusion (extracellular to periplasm) (CHLtex)
   choline [extracellular space] <=> choline [periplasm]
   Genes: BPCIENNM_04096 or BPCIENNM_03359 or BPCIENNM_02769 or BPCIENNM_01780

160. S-methyl-L-methionine transport via diffusion (extracellular to periplasm) (MMETtex)
   S-methyl-L-methionine [extracellular space] <=> S-methyl-L-methionine [periplasm]
   Genes: BPCIENNM_04096 or BPCIENNM_03359 or BPCIENNM_02769 or BPCIENNM_01780

161. iron (III) transport via diffusion (extracellular to periplasm) (FE3tex)
   iron(3+) [extracellular space] <=> iron(3+) [periplasm]
   Genes: BPCIENNM_04096 or BPCIENNM_03359 or BPCIENNM_02769 or BPCIENNM_01780

162. magnesium (Mg+2) transport via diffusion (extracellular to periplasm) (MG2tex)
   magnesium(2+) [extracellular space] <=> magnesium(2+) [periplasm]
   Genes: BPCIENNM_04096 or BPCIENNM_03359 or BPCIENNM_02769 or BPCIENNM_01780

163. zinc (Zn+2) transport via diffusion (extracellular to periplasm) (Zn2tex)
   zinc(2+) [extracellular space] <=> zinc(2+) [periplasm]
   Genes: BPCIENNM_04096 or BPCIENNM_03359 or BPCIENNM_02769 or BPCIENNM_01780

164. cadmium (Cd+2) transport via diffusion (extracellular to periplasm) (CD2tex)
   cadmium(2+) [extracellular space] <=> cadmium(2+) [periplasm]
   Genes: BPCIENNM_04096 or BPCIENNM_03359 or BPCIENNM_02769 or BPCIENNM_01780

165. CO2 transport via diffusion (extracellular to periplasm) (CO2tex)
   CO2 [extracellular space] <=> CO2 [periplasm]
   Genes: BPCIENNM_04096 or BPCIENNM_03359 or BPCIENNM_02769 or BPCIENNM_01780

166. L-carnitine transport via diffusion (extracellular to periplasm) (CRNtex)
   (R)-carnitine [extracellular space] <=> (R)-carnitine [periplasm]
   Genes: BPCIENNM_04096 or BPCIENNM_03359 or BPCIENNM_02769 or BPCIENNM_01780

167. cobalt (Co+2) transport via diffusion (extracellular to periplasm) (COBALT2tex)
   cobalt(2+) [extracellular space] <=> cobalt(2+) [periplasm]
   Genes: BPCIENNM_04096 or BPCIENNM_03359 or BPCIENNM_02769 or BPCIENNM_01780

168. deoxyinosine transport via diffusion (extracellular to periplasm) (DINStex)
   2'-deoxyinosine [extracellular space] <=> 2'-deoxyinosine [periplasm]
   Genes: BPCIENNM_04096 or BPCIENNM_03359 or BPCIENNM_02769 or BPCIENNM_01780

169. dIMP transport via diffusion (extracellular to periplasm) (DIMPtex)
   2'-deoxyinosine 5'-phosphate(2-) [extracellular space] <=> 2'-deoxyinosine 5'-phosphate(2-) [periplasm]
   Genes: BPCIENNM_04096 or BPCIENNM_03359 or BPCIENNM_02769 or BPCIENNM_01780

170. Dimethyl sulfide transport via diffusion (extracellular to periplasm) (DMStex)
   dimethyl sulfide [extracellular space] <=> dimethyl sulfide [periplasm]
   Genes: BPCIENNM_04096 or BPCIENNM_03359 or BPCIENNM_02769 or BPCIENNM_01780

171. cytosine transport via diffusion (extracellular to periplasm) (CSNtex)
   cytosine [extracellular space] <=> cytosine [periplasm]
   Genes: BPCIENNM_04096 or BPCIENNM_03359 or BPCIENNM_02769 or BPCIENNM_01780

172. Cyanate transport via diffusion (extracellular to periplasm) (CYNTtex)
   cyanate [extracellular space] <=> cyanate [periplasm]
   Genes: BPCIENNM_01780 or BPCIENNM_04096 or BPCIENNM_03359 or BPCIENNM_02769

173. mercury (Hg+2) transport via diffusion (extracellular to periplasm) (HG2tex)
   mercury(2+) [extracellular space] <=> mercury(2+) [periplasm]
   Genes: BPCIENNM_04096 or BPCIENNM_03359 or BPCIENNM_02769 or BPCIENNM_01780

174. xanthosine transport via diffusion (extracellular to periplasm) (XTSNtex)
   xanthosine [extracellular space] <=> xanthosine [periplasm]
   Genes: BPCIENNM_04096 or BPCIENNM_03359 or BPCIENNM_02769 or BPCIENNM_01780

175. L-cysteine transport via diffusion (extracellular to periplasm) (CYStex)
   L-cysteine zwitterion [extracellular space] <=> L-cysteine zwitterion [periplasm]
   Genes: BPCIENNM_04096 or BPCIENNM_03359 or BPCIENNM_02769 or BPCIENNM_01780

176. cytidine transport via diffusion (extracellular to periplasm) (CYTDtex)
   cytidine [extracellular space] <=> cytidine [periplasm]
   Genes: BPCIENNM_04096 or BPCIENNM_03359 or BPCIENNM_02769 or BPCIENNM_01780

177. Dihydroxyacetone transport via diffusion (extracellular to periplasm) (DHAtex)
   dihydroxyacetone [extracellular space] <=> dihydroxyacetone [periplasm]
   Genes: BPCIENNM_04096 or BPCIENNM_03359 or BPCIENNM_02769 or BPCIENNM_01780

178. ethanol transport via diffusion (extracellular to periplasm) (ETOHtex)
   ethanol [extracellular space] <=> ethanol [periplasm]
   Genes: BPCIENNM_04096 or BPCIENNM_03359 or BPCIENNM_02769 or BPCIENNM_01780

179. Decanoate transport via diffusion (extracellular to periplasm) (DCAtex)
   decanoate [extracellular space] <=> decanoate [periplasm]
   Genes: BPCIENNM_04096 or BPCIENNM_03359 or BPCIENNM_02769 or BPCIENNM_01780

180. acetoacetate transport via diffusion (extracellular to periplasm) (ACACtex)
   acetoacetate [extracellular space] <=> acetoacetate [periplasm]
   Genes: BPCIENNM_04096 or BPCIENNM_03359 or BPCIENNM_02769 or BPCIENNM_01780

181. deoxyguanosine transport via diffusion (extracellular to periplasm) (DGSNtex)
   2'-deoxyguanosine [extracellular space] <=> 2'-deoxyguanosine [periplasm]
   Genes: BPCIENNM_04096 or BPCIENNM_03359 or BPCIENNM_02769 or BPCIENNM_01780

182. h2s transport via diffusion (extracellular to periplasm) (H2Stex)
   hydrogen sulfide [extracellular space] <=> hydrogen sulfide [periplasm]
   Genes: BPCIENNM_02769 or BPCIENNM_01780 or BPCIENNM_04096 or BPCIENNM_03359

183. tyramine transport via diffusion (extracellular to periplasm) (TYMtex)
   tyraminium [extracellular space] <=> tyraminium [periplasm]
   Genes: BPCIENNM_04096 or BPCIENNM_03359 or BPCIENNM_02769 or BPCIENNM_01780

184. CMP transport via diffusion (extracellular to periplasm) (CMPtex)
   cytidine 5'-monophosphate(2-) [extracellular space] <=> cytidine 5'-monophosphate(2-) [periplasm]
   Genes: BPCIENNM_04096 or BPCIENNM_03359 or BPCIENNM_02769 or BPCIENNM_01780

185. dUMP transport via diffusion (extracellular to periplasm) (DUMPtex)
   dUMP(2-) [extracellular space] <=> dUMP(2-) [periplasm]
   Genes: BPCIENNM_04096 or BPCIENNM_03359 or BPCIENNM_02769 or BPCIENNM_01780

186. XMP transport via diffusion (extracellular to periplasm) (XMPtex)
   5'-xanthylate(2-) [extracellular space] <=> 5'-xanthylate(2-) [periplasm]
   Genes: BPCIENNM_04096 or BPCIENNM_03359 or BPCIENNM_02769 or BPCIENNM_01780

187. formaldehyde transport via diffusion (extracellular to periplasm) (FALDtex)
   formaldehyde [extracellular space] <=> formaldehyde [periplasm]
   Genes: BPCIENNM_04096 or BPCIENNM_03359 or BPCIENNM_02769 or BPCIENNM_01780

188. copper (Cu+2) transport via diffusion (extracellular to periplasm) (CU2tex)
   copper(2+) [extracellular space] <=> copper(2+) [periplasm]
   Genes: BPCIENNM_02769 or BPCIENNM_01780 or BPCIENNM_04096 or BPCIENNM_03359

189. chloride (Cl-1) transport via diffusion (extracellular to periplasm) (CLtex)
   chloride [extracellular space] <=> chloride [periplasm]
   Genes: BPCIENNM_04096 or BPCIENNM_03359 or BPCIENNM_02769 or BPCIENNM_01780

190. D-cysteine transport via diffusion (extracellular to periplasm) (CYSDtex)
   D-cysteine zwitterion [extracellular space] <=> D-cysteine zwitterion [periplasm]
   Genes: BPCIENNM_04096 or BPCIENNM_03359 or BPCIENNM_02769 or BPCIENNM_01780

191. GMP transport via diffusion (extracellular to periplasm) (GMPtex)
   guanosine 5'-monophosphate(2-) [extracellular space] <=> guanosine 5'-monophosphate(2-) [periplasm]
   Genes: BPCIENNM_01780 or BPCIENNM_04096 or BPCIENNM_03359 or BPCIENNM_02769

192. IMP transport via diffusion (extracellular to periplasm) (IMPtex)
   IMP(2-) [extracellular space] <=> IMP(2-) [periplasm]
   Genes: BPCIENNM_04096 or BPCIENNM_03359 or BPCIENNM_02769 or BPCIENNM_01780

193. glycero-3-phospho-1-inositol transport via diffusion (extracellular to periplasm) (G3PItex)
   1-(sn-glycero-3-O-phosphonato)-1D-myo-inositol [extracellular space] <=> 1-(sn-glycero-3-O-phosphonato)-1D-myo-inositol [periplasm]
   Genes: BPCIENNM_04096 or BPCIENNM_03359 or BPCIENNM_02769 or BPCIENNM_01780

194. glycerophoglycerol transport via diffusion (extracellular to periplasm) (G3PGtex)
   sn-glycero-3-phosphoglycerol(1-) [extracellular space] <=> sn-glycero-3-phosphoglycerol(1-) [periplasm]
   Genes: BPCIENNM_04096 or BPCIENNM_03359 or BPCIENNM_02769 or BPCIENNM_01780

195. glycero-3-phosphoethanolamine transport via diffusion (extracellular to periplasm) (G3PEtex)
   glycerophosphatidylethanolamine [extracellular space] <=> glycerophosphatidylethanolamine [periplasm]
   Genes: BPCIENNM_03359 or BPCIENNM_02769 or BPCIENNM_01780 or BPCIENNM_04096

196. glycero-3-phosphocholine transport via diffusion (extracellular to periplasm) (G3PCtex)
   choline alfoscerate [extracellular space] <=> choline alfoscerate [periplasm]
   Genes: BPCIENNM_04096 or BPCIENNM_03359 or BPCIENNM_02769 or BPCIENNM_01780

197. UMP transport via diffusion (extracellular to periplasm) (UMPtex)
   uridine 5'-monophosphate(2-) [extracellular space] <=> uridine 5'-monophosphate(2-) [periplasm]
   Genes: BPCIENNM_03359 or BPCIENNM_02769 or BPCIENNM_01780 or BPCIENNM_04096

198. D-glucose 1-phosphate transport via diffusion (G1Ptex)
   D-glucopyranose 1-phosphate(2-) [extracellular space] <=> D-glucopyranose 1-phosphate(2-) [periplasm]
   Genes: BPCIENNM_04096 or BPCIENNM_03359 or BPCIENNM_02769 or BPCIENNM_01780

199. shikimate transport via diffusion (extracellular to periplasm) (SKMtex)
   shikimate [extracellular space] <=> shikimate [periplasm]
   Genes: BPCIENNM_04096 or BPCIENNM_03359 or BPCIENNM_02769 or BPCIENNM_01780

200. Manganese (Mn+2) transport via diffusion (extracellular to periplasm) (MNtex)
   manganese(2+) [extracellular space] <=> manganese(2+) [periplasm]
   Genes: BPCIENNM_04096 or BPCIENNM_03359 or BPCIENNM_02769 or BPCIENNM_01780

201. D-galactose 1-phosphate transport via diffusion (extracellular to periplasm) (GAL1Ptex)
   alpha-D-galactose 1-phosphate(2-) [extracellular space] <=> alpha-D-galactose 1-phosphate(2-) [periplasm]
   Genes: BPCIENNM_04096 or BPCIENNM_03359 or BPCIENNM_02769 or BPCIENNM_01780

202. superoxide anion transport via diffusion (extracellular to periplasm) (O2Stex)
   superoxide [extracellular space] <=> superoxide [periplasm]
   Genes: BPCIENNM_02769 or BPCIENNM_01780 or BPCIENNM_04096 or BPCIENNM_03359

203. L-homoserine transport via diffusion (extracellular to periplasm) (HOMtex)
   L-homoserine [extracellular space] <=> L-homoserine [periplasm]
   Genes: BPCIENNM_04096 or BPCIENNM_03359 or BPCIENNM_02769 or BPCIENNM_01780

204. SO2 transport via diffusion (extracellular to periplasm) (SO2tex)
   sulfur dioxide [extracellular space] <=> sulfur dioxide [periplasm]
   Genes: BPCIENNM_04096 or BPCIENNM_03359 or BPCIENNM_02769 or BPCIENNM_01780

205. dAMP transport via diffusion (extracellular to periplasm) (DAMPtex)
   2'-deoxyadenosine 5'-monophosphate(2-) [extracellular space] <=> 2'-deoxyadenosine 5'-monophosphate(2-) [periplasm]
   Genes: BPCIENNM_04096 or BPCIENNM_03359 or BPCIENNM_02769 or BPCIENNM_01780

206. dCMP transport via diffusion (extracellular to periplasm) (DCMPtex)
   2'-deoxycytosine 5'-monophosphate(2-) [extracellular space] <=> 2'-deoxycytosine 5'-monophosphate(2-) [periplasm]
   Genes: BPCIENNM_04096 or BPCIENNM_03359 or BPCIENNM_02769 or BPCIENNM_01780

207. dGMP transport via diffusion (extracellular to periplasm) (DGMPtex)
   2'-deoxyguanosine 5'-monophosphate(2-) [extracellular space] <=> 2'-deoxyguanosine 5'-monophosphate(2-) [periplasm]
   Genes: BPCIENNM_04096 or BPCIENNM_03359 or BPCIENNM_02769 or BPCIENNM_01780

208. dTMP transport via diffusion (extracellular to periplasm) (DTMPtex)
   dTMP(2-) [extracellular space] <=> dTMP(2-) [periplasm]
   Genes: BPCIENNM_04096 or BPCIENNM_03359 or BPCIENNM_02769 or BPCIENNM_01780

209. O-Acetyl-L-serine transport via diffusion (extracellular to periplasm) (ACSERtex)
   O-acetyl-L-serine [extracellular space] <=> O-acetyl-L-serine [periplasm]
   Genes: BPCIENNM_02769 or BPCIENNM_01780 or BPCIENNM_04096 or BPCIENNM_03359

210. D-alanyl-D-alanine (DalaDala) transport via diffusion (extracellular to periplasm) (ALAALAtex)
   D-alanyl-D-alanine zwitterion [extracellular space] <=> D-alanyl-D-alanine zwitterion [periplasm]
   Genes: BPCIENNM_04096 or BPCIENNM_03359 or BPCIENNM_02769 or BPCIENNM_01780

211. Malate transport via diffusion (extracellular to periplasm) (MALtex)
   (S)-malate(2-) [extracellular space] <=> (S)-malate(2-) [periplasm]
   Genes: BPCIENNM_04096 or BPCIENNM_03359 or BPCIENNM_02769 or BPCIENNM_01780

212. nitrate transport via diffusion (extracellular to periplasm) (NO3tex)
   nitrate [extracellular space] <=> nitrate [periplasm]
   Genes: BPCIENNM_02769 or BPCIENNM_04096 or BPCIENNM_03359 or BPCIENNM_01780

213. ribose transport via diffusion (extracellular to periplasm) (RIBtex)
   D-ribofuranose [extracellular space] <=> D-ribofuranose [periplasm]
   Genes: BPCIENNM_04096 or BPCIENNM_03359 or BPCIENNM_02769 or BPCIENNM_01780

214. Thiamine transport via diffusion (extracellular to periplasm) (THMtex)
   thiamine(1+) [extracellular space] <=> thiamine(1+) [periplasm]
   Genes: BPCIENNM_04096 or BPCIENNM_03359 or BPCIENNM_02769 or BPCIENNM_01780

215. L-xylulose transport via diffusion (extracellular to periplasm) (XYLUtex)
   L-xylulose [extracellular space] <=> L-xylulose [periplasm]
   Genes: BPCIENNM_04096 or BPCIENNM_03359 or BPCIENNM_02769 or BPCIENNM_01780

216. Allose transport via diffusion (extracellular to periplasm) (ALLtex)
   aldehydo-D-allose [extracellular space] <=> aldehydo-D-allose [periplasm]
   Genes: BPCIENNM_03359 or BPCIENNM_04096 or BPCIENNM_02769 or BPCIENNM_01780

217. dihydroxyphenylacetaldehyde transport via diffusion (extracellular to periplasm) (34dhpactex)
   3,4-dihydroxyphenylacetaldehyde [extracellular space] <=> 3,4-dihydroxyphenylacetaldehyde [periplasm]
   Genes: BPCIENNM_04096 or BPCIENNM_03359 or BPCIENNM_02769 or BPCIENNM_01780

218. L-proline transport via diffusion (extracellular to periplasm) (PROtex)
   L-proline [extracellular space] <=> L-proline [periplasm]
   Genes: BPCIENNM_02769 or BPCIENNM_01780 or BPCIENNM_04096 or BPCIENNM_03359

219. guanosine transport via diffusion (extracellular to periplasm) (GSNtex)
   guanosine [extracellular space] <=> guanosine [periplasm]
   Genes: BPCIENNM_04096 or BPCIENNM_03359 or BPCIENNM_02769 or BPCIENNM_01780

220. D-sorbitol transport via diffusion (extracellular to periplasm) (SBTtex)
   D-glucitol [extracellular space] <=> D-glucitol [periplasm]
   Genes: BPCIENNM_04096 or BPCIENNM_03359 or BPCIENNM_02769 or BPCIENNM_01780

221. formate transport via diffusion (extracellular to periplasm) (FORtex)
   formate [extracellular space] <=> formate [periplasm]
   Genes: BPCIENNM_04096 or BPCIENNM_03359 or BPCIENNM_02769 or BPCIENNM_01780

222. alpha-ketoglutarate transport via diffusion (extracellular to periplasm) (AKGtex)
   2-oxoglutarate(2-) [extracellular space] <=> 2-oxoglutarate(2-) [periplasm]
   Genes: BPCIENNM_04096 or BPCIENNM_03359 or BPCIENNM_02769 or BPCIENNM_01780

223. allantoin transport via diffusion (extracellular to periplasm) (ALLTNtex)
   1-(5-hydroxy-2-oxo-2,3-dihydroimidazol-4-yl)urea [extracellular space] <=> 1-(5-hydroxy-2-oxo-2,3-dihydroimidazol-4-yl)urea [periplasm]
   Genes: BPCIENNM_04096 or BPCIENNM_03359 or BPCIENNM_02769 or BPCIENNM_01780

224. L-asparagine transport via diffusion (extracellular to periplasm) (ASNtex)
   L-asparagine [extracellular space] <=> L-asparagine [periplasm]
   Genes: BPCIENNM_04096 or BPCIENNM_03359 or BPCIENNM_02769 or BPCIENNM_01780

225. propanal transport via diffusion (extracellular to periplasm) (PPALtex)
   propanal [extracellular space] <=> propanal [periplasm]
   Genes: BPCIENNM_04096 or BPCIENNM_03359 or BPCIENNM_02769 or BPCIENNM_01780

226. calcium (Ca+2) transport via diffusion (extracellular to periplasm) (CA2tex), EC 3.6.3.8
   calcium(2+) [extracellular space] <=> calcium(2+) [periplasm]
   Genes: BPCIENNM_04096 or BPCIENNM_03359 or BPCIENNM_02769 or BPCIENNM_01780

227. copper (Cu+1) transport via diffusion (extracellular to periplasm) (CUtex)
   copper(1+) [extracellular space] <=> copper(1+) [periplasm]
   Genes: BPCIENNM_04096 or BPCIENNM_03359 or BPCIENNM_02769 or BPCIENNM_01780

228. (R)-Propane-1,2-diol transport via diffusion (extracellular to periplasm) (12PPDRtex)
   (R)-propane-1,2-diol [extracellular space] <=> (R)-propane-1,2-diol [periplasm]
   Genes: BPCIENNM_04096 or BPCIENNM_03359 or BPCIENNM_02769 or BPCIENNM_01780

229. L-Prolinylglycine transport via diffusion (extracellular to periplasm) (PROGLYtex)
   L-prolinylglycine zwitterion [extracellular space] <=> L-prolinylglycine zwitterion [periplasm]
   Genes: BPCIENNM_04096 or BPCIENNM_03359 or BPCIENNM_02769 or BPCIENNM_01780

230. fructose 6-phosphate transport via diffusion (extracellular to periplasm) (F6Ptex)
   beta-D-fructofuranose 6-phosphate(2-) [extracellular space] <=> beta-D-fructofuranose 6-phosphate(2-) [periplasm]
   Genes: BPCIENNM_04096 or BPCIENNM_03359 or BPCIENNM_02769 or BPCIENNM_01780

231. D-glucosamine 6-phosphate transport via diffusion (extracellular to periplasm) (GAMAN6Ptex)
   alpha-D-glucosamine 6-phosphate(1-) [extracellular space] <=> alpha-D-glucosamine 6-phosphate(1-) [periplasm]
   Genes: BPCIENNM_04096 or BPCIENNM_03359 or BPCIENNM_02769 or BPCIENNM_01780

232. L-Cysteinylglycine transport via diffusion (extracellular to periplasm) (CGLYtex)
   L-cysteinylglycine zwitterion [extracellular space] <=> L-cysteinylglycine zwitterion [periplasm]
   Genes: BPCIENNM_04096 or BPCIENNM_03359 or BPCIENNM_02769 or BPCIENNM_01780

233. glutathione (ox) transport via diffusion (extracellular to periplasm) (GTHOXtex)
   glutathione disulfide(2-) [extracellular space] <=> glutathione disulfide(2-) [periplasm]
   Genes: BPCIENNM_04096 or BPCIENNM_03359 or BPCIENNM_02769 or BPCIENNM_01780

234. glutathione transport via diffusion (extracellular to periplasm) (GTHRDtex)
   glutathionate(1-) [extracellular space] <=> glutathionate(1-) [periplasm]
   Genes: BPCIENNM_04096 or BPCIENNM_03359 or BPCIENNM_02769 or BPCIENNM_01780

235. L-galactonate transport via diffusion (extracellular to periplasm) (GALCTNLtex)
   L-galactonate [extracellular space] <=> L-galactonate [periplasm]
   Genes: BPCIENNM_01780 or BPCIENNM_02769 or BPCIENNM_03359 or BPCIENNM_04096

236. D-Malate transport via diffusion (extracellular to periplasm) (MALDtex)
   (R)-malate(2-) [extracellular space] <=> (R)-malate(2-) [periplasm]
   Genes: BPCIENNM_02769 or BPCIENNM_01780 or BPCIENNM_04096 or BPCIENNM_03359

237. Orotate transport via diffusion (extracellular to periplasm) (OROTtex)
   orotate [extracellular space] <=> orotate [periplasm]
   Genes: BPCIENNM_02769 or BPCIENNM_03359 or BPCIENNM_01780 or BPCIENNM_04096

238. 5-Dehydro-D-gluconate transport via diffusion (extracellular to periplasm) (5DGLCNtex)
   5-dehydro-D-gluconate [extracellular space] <=> 5-dehydro-D-gluconate [periplasm]
   Genes: BPCIENNM_02769 or BPCIENNM_04096 or BPCIENNM_03359 or BPCIENNM_01780

239. tungstate transport via diffusion (extracellular to periplasm) (TUNGStex)
   tungstate [extracellular space] <=> tungstate [periplasm]
   Genes: BPCIENNM_03359 or BPCIENNM_01780 or BPCIENNM_02769 or BPCIENNM_04096

240. 5-Methylthio-D-ribose transport via proton diffusion (extracellular to periplasm) (5MTRtex)
   S-methyl-5-thio-D-ribofuranose [extracellular space] <=> S-methyl-5-thio-D-ribofuranose [periplasm]
   Genes: BPCIENNM_02769 or BPCIENNM_03359 or BPCIENNM_01780 or BPCIENNM_04096

241. propionate transport via diffusion (PPAtex)
   propionate [extracellular space] <=> propionate [periplasm]
   Genes: BPCIENNM_04096 or BPCIENNM_02769 or BPCIENNM_03359 or BPCIENNM_01780

242. psicoselysine transporter via diffusion (extracellular) (PSCLYStex)
   psicosyllysine(1+) [extracellular space] <=> psicosyllysine(1+) [periplasm]
   Genes: BPCIENNM_03359 or BPCIENNM_01780 or BPCIENNM_02769 or BPCIENNM_04096

243. thymine transport via diffusion (extracellular to periplasm) (THYMtex)
   thymine [extracellular space] <=> thymine [periplasm]
   Genes: BPCIENNM_04096 or BPCIENNM_02769 or BPCIENNM_01780 or BPCIENNM_03359

244. L-alanyl-D-glutamate transport via diffusion (extracellular to periplasm) (LALADGLUtex)
   L-alanyl-D-glutamate(1-) [extracellular space] <=> L-alanyl-D-glutamate(1-) [periplasm]
   Genes: BPCIENNM_01780 or BPCIENNM_02769 or BPCIENNM_04096 or BPCIENNM_03359

245. 3-hydroxypropionate transport via diffusion (extracellular to periplasm) (3HPPtex)
   3-hydroxypropionate [extracellular space] <=> 3-hydroxypropionate [periplasm]
   Genes: BPCIENNM_02769 or BPCIENNM_03359 or BPCIENNM_01780 or BPCIENNM_04096

246. Minocycline transport via diffusion (extracellular to periplasm) (MINCYCtex)
   minocycline zwitterion [extracellular space] <=> minocycline zwitterion [periplasm]
   Genes: BPCIENNM_02769 or BPCIENNM_04096 or BPCIENNM_03359 or BPCIENNM_01780

247. Doxorubicin transport via diffusion (extracellular to periplasm) (DOXRBCNtex)
   doxorubicin [extracellular space] <=> doxorubicin [periplasm]
   Genes: BPCIENNM_03359 or BPCIENNM_01780 or BPCIENNM_02769 or BPCIENNM_04096

248. selenate transport via diffusion (extracellular to periplasm) (SELtex)
   selenate [extracellular space] <=> selenate [periplasm]
   Genes: BPCIENNM_02769 or BPCIENNM_03359 or BPCIENNM_01780 or BPCIENNM_04096

249. Methanol transport via diffusion (extracellular to periplasm) (MEOHtex)
   methanol [extracellular space] <=> methanol [periplasm]
   Genes: BPCIENNM_03359 or BPCIENNM_02769 or BPCIENNM_01780 or BPCIENNM_04096

250. Tetracycline transport via diffusion (extracellular to periplasm) (TTRCYCtex)
   tetracycline zwitterion [extracellular space] <=> tetracycline zwitterion [periplasm]
   Genes: BPCIENNM_03359 or BPCIENNM_04096 or BPCIENNM_02769 or BPCIENNM_01780

251. Chloramphenicol transport via diffusion (extracellular to periplasm) (CMtex)
   chloramphenicol [extracellular space] <=> chloramphenicol [periplasm]
   Genes: BPCIENNM_01780 or BPCIENNM_03359 or BPCIENNM_02769 or BPCIENNM_04096

252. L-alanyl-L-glutamate transport via diffusion (extracellular to periplasm) (LALALGLUtex)
   L-alanyl-L-glutamate(1-) [extracellular space] <=> L-alanyl-L-glutamate(1-) [periplasm]
   Genes: BPCIENNM_02769 or BPCIENNM_04096 or BPCIENNM_03359 or BPCIENNM_01780

253. selenite transport via diffusion (extracellular to periplasm) (SLNTtex)
   selenite(2-) [extracellular space] <=> selenite(2-) [periplasm]
   Genes: BPCIENNM_02769 or BPCIENNM_03359 or BPCIENNM_01780 or BPCIENNM_04096

254. D-tartrate transport via diffusion (extracellular to periplasm) (TARTRDtex)
   D-tartrate(2-) [extracellular space] <=> D-tartrate(2-) [periplasm]
   Genes: BPCIENNM_02769 or BPCIENNM_01780 or BPCIENNM_04096 or BPCIENNM_03359

255. Biotin transport via diffusion (extracellular to periplasm) (BTNtex)
   biotinate [extracellular space] <=> biotinate [periplasm]
   Genes: BPCIENNM_01780 or BPCIENNM_02769 or BPCIENNM_04096 or BPCIENNM_03359

256. arbutin transport via diffusion (extracellular to periplasm) (ARBTtex)
   hydroquinone O-beta-D-glucopyranoside [extracellular space] => hydroquinone O-beta-D-glucopyranoside [periplasm]
   Genes: BPCIENNM_01780 or BPCIENNM_03359 or BPCIENNM_02769 or BPCIENNM_04096

257. pyridoxal transport via diffusion (extracellular) (PYDXtex)
   pyridoxal [extracellular space] <=> pyridoxal [periplasm]
   Genes: BPCIENNM_01780 or BPCIENNM_03359 or BPCIENNM_02769 or BPCIENNM_04096

258. pyridoxine transport via diffusion (extracellular) (PYDXNtex)
   pyridoxine [extracellular space] <=> pyridoxine [periplasm]
   Genes: BPCIENNM_01780 or BPCIENNM_03359 or BPCIENNM_02769 or BPCIENNM_04096

259. D-xylonate transport via diffusion (extracellular) (DXYLONtex)
   D-xylonate [extracellular space] <=> D-xylonate [periplasm]
   Genes: BPCIENNM_02769 or BPCIENNM_03359 or BPCIENNM_01780

260. pyridoxamine transport via diffusion (extracellular) (PYDAMtex)
   pyridoxaminium(1+) [extracellular space] <=> pyridoxaminium(1+) [periplasm]
   Genes: BPCIENNM_01780 or BPCIENNM_03359 or BPCIENNM_02769 or BPCIENNM_04096

261. Pseudouridine transport via diffusion (extracellular to periplasm) (PSURItex)
   pseudouridine [extracellular space] <=> pseudouridine [periplasm]
   Genes: BPCIENNM_03359 or BPCIENNM_02769 or BPCIENNM_01780 or BPCIENNM_04096

262. chitobiose transport via diffusion (extracellular to periplasm) (CHTBStex)
   N,N'-diacetylchitobiose [extracellular space] <=> N,N'-diacetylchitobiose [periplasm]
   Genes: BPCIENNM_01780 or BPCIENNM_03359 or BPCIENNM_02769 or BPCIENNM_04096 or BPCIENNM_03654

263. D-carnitine transport via diffusion (extracellular to periplasm) (CRNDtex)
   (S)-carnitine [extracellular space] <=> (S)-carnitine [periplasm]
   Genes: BPCIENNM_02769 or BPCIENNM_01780 or BPCIENNM_04096 or BPCIENNM_03359

264. Cellobiose transport via diffusion (extracellular to periplasm) (CLBtex)
   cellobiose [extracellular space] <=> cellobiose [periplasm]
   Genes: BPCIENNM_04096 or BPCIENNM_02769 or BPCIENNM_03359 or BPCIENNM_01780

265. uric acid transport (URATEtex)
   7H-purine-2,6,8-triol [extracellular space] <=> 7H-purine-2,6,8-triol [periplasm]
   Genes: BPCIENNM_01780 or BPCIENNM_04096 or BPCIENNM_03359 or BPCIENNM_02769

266. Fluoride transport via diffusion (Ftex)
   fluoride [periplasm] <=> fluoride [extracellular space]
   Genes: BPCIENNM_04096 or BPCIENNM_03359 or BPCIENNM_01780 or BPCIENNM_02769

267. L cystine transport via diffusion extracellular to periplasm (CYSItex)
   L-cystine [extracellular space] <=> L-cystine [periplasm]
   Genes: BPCIENNM_03359 or BPCIENNM_04096 or BPCIENNM_02769 or BPCIENNM_01780

268. Quinate transport via diffusion (extracellular to periplasm) (QUIN2tex)
   (-)-quinic acid [extracellular space] <=> (-)-quinic acid [periplasm]
   Genes: BPCIENNM_01780 or BPCIENNM_02769 or BPCIENNM_04096 or BPCIENNM_03359